Transport in an organism or community that the file does not name (part 2 of 2)
Subsystem of SRR9220403.asm1 (Gibbons-Lab/2021_microbiome_course_data), a genome-scale metabolic model of an organism or community that the file does not name. It holds 222 reactions and 259 genes.
The model file names no subsystems; reactions are grouped by the subsystem or pathway that their identifiers have in BiGG, VMH, KEGG or MetaCyc, so a group may be only a fragment of its pathway.

reaction | equation | compartment | EC | gene rule | PMID
LMN2abc: Laminoribiose transport via ABC-transporter | ATP [cytosol] + H2O [cytosol] + Laminaribiose [extracellular space] → ADP [cytosol] + H+ [cytosol] + Laminaribiose [cytosol] + Phosphate [cytosol] | several | - | (k141_435_44 and k141_761_44) or (k141_727_10 and k141_727_8 and k141_727_9) | -
LYSGLUGLYtr: Tripeptide transport | ATP [cytosol] + H2O [cytosol] + Lysine-glutamine-glycine tripeptide [extracellular space] → ADP [cytosol] + H+ [cytosol] + Lysine-glutamine-glycine tripeptide [cytosol] + Phosphate [cytosol] | several | - | k141_707_62 | -
LYSt3r: L lysine transport out via proton antiport reversible | H+ [extracellular space] + L-Lysine [cytosol] → H+ [cytosol] + L-Lysine [extracellular space] | several | - | k141_209_56 or k141_362_1 | -
MALTHPabc | ATP [cytosol] + H2O [cytosol] + Maltoheptaose [extracellular space] → ADP [cytosol] + H+ [cytosol] + Maltoheptaose [cytosol] + Phosphate [cytosol] | several | - | k141_727_8 and k141_761_64 | -
MALTHXabc: Maltohexaose transport via ABC system | ATP [cytosol] + H2O [cytosol] + Maltohexaose [extracellular space] → ADP [cytosol] + H+ [cytosol] + Maltohexaose [cytosol] + Phosphate [cytosol] | several | - | k141_727_8 and k141_727_9 and k141_761_64 | -
MALTTRabc: Maltotriose transport via ABC system | ATP [cytosol] + H2O [cytosol] + Maltotriose [extracellular space] → ADP [cytosol] + H+ [cytosol] + Maltotriose [cytosol] + Phosphate [cytosol] | several | 3.6.3 | (k141_727_10 and k141_727_8) or (k141_727_10 and k141_727_8 and k141_727_9) or (k141_727_8 and k141_727_9 and k141_761_64) | -
MALTabc: Maltose transport via ABC system | ATP [cytosol] + H2O [cytosol] + Maltose [extracellular space] → ADP [cytosol] + H+ [cytosol] + Maltose [cytosol] + Phosphate [cytosol] | several | 3.6.3.19 | k141_557_109 or k141_727_8 or k141_761_64 or (k141_557_109 and k141_727_9) or (k141_727_10 and k141_727_8) or (k141_727_8 and k141_727_9) or (k141_727_8 and k141_761_64) or (k141_557_108 and k141_557_110 and k141_727_8) or (k141_727_10 and k141_727_8 and k141_727_9) | -
MALTpts: Maltose transport via PEP:Pyr PTS | Maltose [extracellular space] + Phosphoenolpyruvate [cytosol] → Maltose 6'-phosphate [cytosol] + Pyruvate [cytosol] | several | - | (k141_431_40 and k141_826_14) or (k141_822_59 and k141_826_15) or (k141_682_43 and k141_707_76 and k141_826_14) | -
MALt2r: L malate reversible transport via proton symport | H+ [extracellular space] + L-Malate [extracellular space] → H+ [cytosol] + L-Malate [cytosol] | several | - | k141_103_11 or k141_85_63 or k141_877_8 | -
MALt4: Namalate symporter | L-Malate [extracellular space] + Sodium [extracellular space] → L-Malate [cytosol] + Sodium [cytosol] | several | - | k141_103_11 | -
MALt5: Na+/malate symporter | L-Malate [extracellular space] + Sodium [extracellular space] → L-Malate [periplasm] + Sodium [periplasm] | several | - | k141_604_111 | -
MANpts: D-mannose transport via PEP:Pyr PTS | D-Mannose [extracellular space] + Phosphoenolpyruvate [cytosol] → D-Mannose 6-phosphate [cytosol] + Pyruvate [cytosol] | several | - | (k141_103_125 and k141_826_14) or (k141_103_126 and k141_826_14) or (k141_103_127 and k141_680_36) or (k141_103_127 and k141_826_14) or (k141_18_55 and k141_708_3) or (k141_372_40 and k141_680_38) or (k141_673_23 and k141_826_14) or (k141_18_55 and k141_243_19 and k141_409_11) or (k141_372_40 and k141_372_41 and k141_372_42) or (k141_673_23 and k141_682_43 and k141_826_14) or (k141_103_125 and k141_103_127 and k141_170_3 and k141_680_36) or (k141_170_2 and k141_372_41 and k141_372_42 and k141_680_35) | -
MELIBabc: Melibiose transport via ABC system (import) | ATP [cytosol] + H2O [cytosol] + Melibiose [extracellular space] → ADP [cytosol] + H+ [cytosol] + Melibiose [cytosol] + Phosphate [cytosol] | several | - | k141_727_10 and k141_727_8 and k141_727_9 | -
METDabc: D-methionine transport via ABC system | ATP [cytosol] + H2O [cytosol] + D-Methionine [extracellular space] → ADP [cytosol] + H+ [cytosol] + D-Methionine [cytosol] + Phosphate [cytosol] | several | - | (k141_348_14 and k141_348_15) or (k141_348_13 and k141_348_14 and k141_348_15) or (k141_348_14 and k141_348_15 and k141_431_6) or (k141_369_122 and k141_667_14 and k141_667_15) | -
METSOX1abc: L-Methionine S-oxide transport via ABC system | ATP [cytosol] + H2O [cytosol] + L-Methionine Sulfoxide [extracellular space] → ADP [cytosol] + H+ [cytosol] + L-Methionine Sulfoxide [cytosol] + Phosphate [cytosol] | several | - | k141_348_14 or (k141_348_13 and k141_348_14) | -
METSOX2abc: L-Methionine R-oxide transport via ABC system | ATP [cytosol] + H2O [cytosol] + L-methionine-R-sulfoxide [extracellular space] → ADP [cytosol] + H+ [cytosol] + L-methionine-R-sulfoxide [cytosol] + Phosphate [cytosol] | several | - | k141_348_14 or (k141_348_13 and k141_348_14) | -
METSRabc: L methionine R oxide transport via ABC system | ATP [cytosol] + H2O [cytosol] + L methionine R oxide [extracellular space] → ADP [cytosol] + H+ [cytosol] + L methionine R oxide [cytosol] + Phosphate [cytosol] | several | - | (k141_348_13 and k141_348_14 and k141_348_15) or (k141_369_122 and k141_667_14 and k141_667_15) | -
METSabc: L methionine S oxide transport via ABC system | ATP [cytosol] + H2O [cytosol] + L Methionine S oxide [extracellular space] → ADP [cytosol] + H+ [cytosol] + L Methionine S oxide [cytosol] + Phosphate [cytosol] | several | - | (k141_348_13 and k141_348_14 and k141_348_15) or (k141_369_122 and k141_667_14 and k141_667_15) | -
METabc: L-methionine transport via ABC system | ATP [cytosol] + H2O [cytosol] + L-Methionine [extracellular space] → ADP [cytosol] + H+ [cytosol] + L-Methionine [cytosol] + Phosphate [cytosol] | several | - | k141_348_14 or k141_604_73 or k141_667_14 or k141_667_15 or k141_682_176 or (k141_348_13 and k141_348_14) or (k141_348_14 and k141_348_15) or (k141_348_13 and k141_348_14 and k141_348_15) or (k141_348_14 and k141_348_15 and k141_431_6) or (k141_369_122 and k141_667_14 and k141_667_15) | -
MNLpts: Mannitol transport via PEP:Pyr PTS | D-Mannitol [extracellular space] + Phosphoenolpyruvate [cytosol] → D-Mannitol 1-phosphate [cytosol] + Pyruvate [cytosol] | several | - | (k141_42_5 and k141_557_164) or (k141_42_5 and k141_826_14) or (k141_42_5 and k141_557_164 and k141_826_14 and k141_875_2) | -
MSO3abc: Methanesulfonate transport via ABC system | ATP [cytosol] + H2O [cytosol] + Methanesulfonate [extracellular space] → ADP [cytosol] + H+ [cytosol] + Methanesulfonate [cytosol] + Phosphate [cytosol] | several | - | k141_54_26 and k141_720_21 | -
NADHNQR: NADH: quinone oxidoreductas, NQR-type | 4 H+ [cytosol] + Sodium [cytosol] + NADH [cytosol] + Ubiquinone-8 [cytosol] → 3 H+ [periplasm] + Sodium [periplasm] + NAD+ [cytosol] + Ubiquinol-8 [cytosol] | several | - | k141_707_65 | -
NAt3_2: Sodium proton antiporter (H:NA is 2) | 2 H+ [extracellular space] + Sodium [cytosol] → 2 H+ [cytosol] + Sodium [extracellular space] | several | - | k141_369_90 or k141_557_13 or (k141_369_118 and k141_557_13) | -
NO3t2: Nitrate transport in via proton symport | H+ [extracellular space] + Nitrate [extracellular space] → H+ [cytosol] + Nitrate [cytosol] | several | - | k141_200_34 or k141_265_12 | -
OCDCAt2pp: Octadecanoate transport via proton symport | H+ [periplasm] + Octadecanoate (n-C18:0) [periplasm] → H+ [cytosol] + Octadecanoate (n-C18:0) [cytosol] | several | - | k141_672_2 | -
OCDCEAt2pp: Octadecenoate transport via proton symport | H+ [periplasm] + Octadecenoate (n-C18:1) [periplasm] → H+ [cytosol] + Octadecenoate (n-C18:1) [cytosol] | several | - | k141_672_2 | -
PHEt2r: L phenylalanine reversible transport via proton symport | H+ [extracellular space] + L-Phenylalanine [extracellular space] → H+ [cytosol] + L-Phenylalanine [cytosol] | several | - | k141_59_12 or k141_878_2 | -
PIMEtr | Pimelate [extracellular space] → Pimelate [cytosol] | several | - | - | -
PIabc: Phosphate transport via ABC system | ATP [cytosol] + H2O [cytosol] + Phosphate [extracellular space] → ADP [cytosol] + H+ [cytosol] + 2 Phosphate [cytosol] | several | 3.6.3.27 | k141_390_2 or k141_557_85 or k141_683_24 or k141_683_25 or k141_683_26 or (k141_604_72 and k141_683_26) or (k141_683_24 and k141_683_26) or (k141_683_25 and k141_683_26) or (k141_557_85 and k141_557_86 and k141_683_26) or (k141_557_86 and k141_683_24 and k141_683_26) or (k141_683_24 and k141_683_25 and k141_683_26) | -
PIt7: Phosphate transport in/out via three Na+ symporter | 3 Sodium [extracellular space] + Phosphate [extracellular space] → 3 Sodium [cytosol] + Phosphate [cytosol] | several | - | k141_560_2 | -
PPIabc: Diphosphate transport in via ABC system | ATP [cytosol] + H2O [cytosol] + Diphosphate [extracellular space] → ADP [cytosol] + H+ [cytosol] + Phosphate [cytosol] + Diphosphate [cytosol] | several | - | k141_557_85 and k141_557_86 and k141_683_26 | -
PPItex: Diphosphate transporter, | H+ [extracellular space] + Diphosphate [extracellular space] → H+ [cytosol] + Diphosphate [cytosol] | several | - | k141_390_2 | -
PROHISGLUtr: Tripeptide Opp3 transport | ATP [cytosol] + H2O [cytosol] + Proline-histidine-glutamine tripeptide [extracellular space] → ADP [cytosol] + H+ [cytosol] + Phosphate [cytosol] + Proline-histidine-glutamine tripeptide [cytosol] | several | - | k141_435_41 and k141_435_42 and k141_435_43 and k141_435_44 and k141_604_50 | -
PROabc: L-proline transport via ABC system | ATP [cytosol] + H2O [cytosol] + L-Proline [extracellular space] → ADP [cytosol] + H+ [cytosol] + Phosphate [cytosol] + L-Proline [cytosol] | several | - | k141_175_14 or k141_282_18 or k141_604_73 or k141_667_14 or k141_667_15 or k141_682_176 or (k141_175_13 and k141_175_14) or (k141_229_22 and k141_229_23) | -
PTRCabc: Putrescine transport via ABC system | ATP [cytosol] + H2O [cytosol] + Putrescine [extracellular space] → ADP [cytosol] + H+ [cytosol] + Phosphate [cytosol] + Putrescine [cytosol] | several | 3.6.3.31 | k141_23_30 or k141_604_22 or k141_682_18 or (k141_682_18 and k141_682_20 and k141_682_21) or (k141_604_20 and k141_604_21 and k141_604_22 and k141_682_21) or (k141_604_21 and k141_682_18 and k141_682_20 and k141_682_21) or (k141_604_23 and k141_682_18 and k141_682_19 and k141_682_20) | -
AGMPTRCtpp: Agmatine/putrescine antiporter (periplasm) | Agmatine [periplasm] + Putrescine [cytosol] ⇌ Agmatine [cytosol] + Putrescine [periplasm] | several | - | k141_94_6 | -
RIBFLVt2: Riboflavin transport in via proton symport | H+ [extracellular space] + Riboflavin C17H20N4O6 [extracellular space] → H+ [cytosol] + Riboflavin C17H20N4O6 [cytosol] | several | - | k141_705_9 and k141_769_2 | -
RMNabc: L-rhamnose transport (ATP-dependent) | ATP [cytosol] + H2O [cytosol] + L-Rhamnose [extracellular space] → ADP [cytosol] + H+ [cytosol] + Phosphate [cytosol] + L-Rhamnose [cytosol] | several | - | k141_435_42 and k141_703_7 and k141_703_8 | -
SALCpts: Salicin transport via PEP:Pyr PTS | Phosphoenolpyruvate [cytosol] + Salicin [extracellular space] → Pyruvate [cytosol] + Salicin 6-phosphate [cytosol] | several | - | k141_826_14 or (k141_229_54 and k141_826_14) | -
SALCt | Salicylate [extracellular space] ⇌ Salicylate [cytosol] | several | - | - | -
SERGLUGLNtr: Tripeptide transport | ATP [cytosol] + H2O [cytosol] + Serine-glutamine-glycine tripeptide [extracellular space] → ADP [cytosol] + H+ [cytosol] + Phosphate [cytosol] + Serine-glutamine-glycine tripeptide [cytosol] | several | - | k141_707_62 or (k141_435_41 and k141_435_42 and k141_435_43 and k141_435_44 and k141_604_50) | -
SERabcpp: L-serine transport via ABC system (periplasm) | ATP [cytosol] + H2O [cytosol] + L-Serine [periplasm] → ADP [cytosol] + H+ [cytosol] + Phosphate [cytosol] + L-Serine [cytosol] | several | - | k141_557_113 and k141_557_114 and k141_557_115 | -
SERt2r: L serine reversible transport via proton symport | H+ [extracellular space] + L-Serine [extracellular space] → H+ [cytosol] + L-Serine [cytosol] | several | - | k141_209_31 or k141_59_12 or k141_693_24 or k141_822_80 | -
SKMt2 | H+ [extracellular space] + Shikimate [extracellular space] → H+ [cytosol] + Shikimate [cytosol] | several | - | k141_877_3 | -
SMIA2abc: Siderophore Mediated Iron Acquisition: Staphyloferrin B transport via ABC | ATP [cytosol] + H2O [cytosol] + Iron bound extracellular staphyloferrin A [extracellular space] → ADP [cytosol] + Fe2+ [cytosol] + H+ [cytosol] + Phosphate [cytosol] + Staphyloferrin A [cytosol] | several | - | k141_587_40 and k141_607_49 and k141_86_20 | -
SMIA1Eabc: Siderophore Mediated Iron Acquisition: Staphyloferrin A export | ATP [cytosol] + H2O [cytosol] + Staphyloferrin A [cytosol] → ADP [cytosol] + H+ [cytosol] + Phosphate [cytosol] + Staphyloferrin A [extracellular space] | several | - | k141_587_38 and k141_587_40 and k141_607_50 | -
SO4t2: Sulfate transport in via proton symport | H+ [extracellular space] + Sulfate [extracellular space] → H+ [cytosol] + Sulfate [cytosol] | several | - | k141_768_11 | -
SPMDabc: Spermidine transport via ABC system | ATP [cytosol] + H2O [cytosol] + Spermidine [extracellular space] → ADP [cytosol] + H+ [cytosol] + Phosphate [cytosol] + Spermidine [cytosol] | several | 3.6.3.31 | k141_682_18 or k141_682_20 or (k141_682_18 and k141_682_20 and k141_682_21) or (k141_604_20 and k141_604_21 and k141_604_22 and k141_682_21) or (k141_604_21 and k141_682_18 and k141_682_20 and k141_682_21) or (k141_604_23 and k141_682_18 and k141_682_19 and k141_682_20) | -
SUCRabcpp_syn: Sucrose ABC transporter (periplasm) | ATP [cytosol] + H2O [cytosol] + Sucrose [periplasm] → ADP [cytosol] + H+ [cytosol] + Phosphate [cytosol] + Sucrose [cytosol] | several | - | k141_727_9 and k141_761_64 | -
SUCpts: Sucrose transport via PEP:Pyr PTS | Phosphoenolpyruvate [cytosol] + Sucrose [extracellular space] → Pyruvate [cytosol] + Sucrose 6-phosphate [cytosol] | several | - | k141_688_11 or k141_826_14 or (k141_688_11 and k141_826_14) or (k141_826_14 and k141_826_26) | -
SULAabc: Sulfoacetate transport via ABC system | ATP [cytosol] + H2O [cytosol] + Sulfoacetate [extracellular space] → ADP [cytosol] + H+ [cytosol] + Phosphate [cytosol] + Sulfoacetate [cytosol] | several | - | k141_54_26 and k141_720_21 | -
SULabc: Sulfate transport via ABC system | ATP [cytosol] + H2O [cytosol] + Sulfate [extracellular space] → ADP [cytosol] + H+ [cytosol] + Phosphate [cytosol] + Sulfate [cytosol] | several | 3.6.3.25 | k141_826_19 or (k141_604_117 and k141_604_118) or (k141_604_117 and k141_826_20) or (k141_604_118 and k141_878_45) or (k141_826_20 and k141_878_45) or (k141_18_19 and k141_826_19 and k141_826_20 and k141_826_21) | -
St: Sulfur diffusion | Sulfur [extracellular space] ⇌ Sulfur [cytosol] | several | - | none (spontaneous) | -
TAURabc: Taurine transport via ABC system | ATP [cytosol] + H2O [cytosol] + Taurine [extracellular space] → ADP [cytosol] + H+ [cytosol] + Phosphate [cytosol] + Taurine [cytosol] | several | 3.6.3.36 | k141_720_20 or k141_720_21 or k141_720_22 or (k141_54_26 and k141_720_21) or (k141_54_25 and k141_54_26 and k141_54_28) | -
THMDt2: Thymidine transport in via proton symport | H+ [extracellular space] + Thymidine [extracellular space] → H+ [cytosol] + Thymidine [cytosol] | several | - | k141_409_18 or k141_673_26 or k141_693_29 | -
THMabc: Thiamine transport via ABC system | ATP [cytosol] + H2O [cytosol] + Thiamin [extracellular space] → ADP [cytosol] + H+ [cytosol] + Phosphate [cytosol] + Thiamin [cytosol] | several | - | k141_604_62 | -
THRt2r: L threonine reversible transport via proton symport | H+ [extracellular space] + L-Threonine [extracellular space] → H+ [cytosol] + L-Threonine [cytosol] | several | - | k141_59_12 | -
TREabc: Trehalose  transport via ABC system | ATP [cytosol] + H2O [cytosol] + Trehalose [extracellular space] → ADP [cytosol] + H+ [cytosol] + Phosphate [cytosol] + Trehalose [cytosol] | several | - | (k141_727_10 and k141_727_8) or (k141_727_8 and k141_761_64) | -
TREpts: Trehalose transport via PEP:Pyr PTS | Phosphoenolpyruvate [cytosol] + Trehalose [extracellular space] → Pyruvate [cytosol] + Alpha,alpha'-Trehalose 6-phosphate [cytosol] | several | 2.7.1.69 | (k141_229_54 and k141_826_14) or (k141_682_43 and k141_707_76) or (k141_688_11 and k141_826_14) | -
TRPt2r: L tryptophan reversible transport via proton symport | H+ [extracellular space] + L-Tryptophan [extracellular space] → H+ [cytosol] + L-Tryptophan [cytosol] | several | - | k141_59_12 or k141_878_2 | -
TSULP: Thiosulfate permease | H+ [extracellular space] + Thiosulfate [extracellular space] → H+ [cytosol] + Thiosulfate [cytosol] | several | - | k141_575_78 | -
TSULabc: Thiosulfate transport via ABC system | ATP [cytosol] + H2O [cytosol] + Thiosulfate [extracellular space] → ADP [cytosol] + H+ [cytosol] + Phosphate [cytosol] + Thiosulfate [cytosol] | several | 3.6.3.25 | (k141_604_117 and k141_604_118) or (k141_604_117 and k141_826_20) or (k141_604_118 and k141_878_45) or (k141_826_20 and k141_878_45) or (k141_18_19 and k141_826_19 and k141_826_20 and k141_826_21) | -
TTDCAt2pp: Tetradecanoate transport via proton symport | H+ [periplasm] + Tetradecanoate (n-C14:0) [periplasm] → H+ [cytosol] + Tetradecanoate (n-C14:0) [cytosol] | several | - | k141_672_3 | -
TTRCYCtm: Tetracyline/H+ Antiport | H+ [extracellular space] + Tetracycline [cytosol] → H+ [cytosol] + Tetracycline [extracellular space] | several | - | k141_682_92 | -
TYRt2r: L tyrosine reversible transport via proton symport | H+ [extracellular space] + L-Tyrosine [extracellular space] → H+ [cytosol] + L-Tyrosine [cytosol] | several | - | k141_59_12 or k141_878_2 | -
URATEt_1: Urate permease | H+ [extracellular space] + Urate [extracellular space] → H+ [cytosol] + Urate [cytosol] | several | - | k141_875_11 | -
URAt2: Uracil transport in via proton symport | H+ [extracellular space] + Uracil [extracellular space] → H+ [cytosol] + Uracil [cytosol] | several | - | k141_200_29 or k141_282_4 or k141_682_128 or k141_875_11 | -
VALabc: L-valine transport via ABC system | ATP [cytosol] + H2O [cytosol] + L-Valine [extracellular space] → ADP [cytosol] + H+ [cytosol] + Phosphate [cytosol] + L-Valine [cytosol] | several | - | k141_604_73 or k141_667_14 or k141_667_15 or k141_682_176 or (k141_557_113 and k141_557_114 and k141_557_115 and k141_557_116) | -
VALt2r: L valine reversible transport via proton symport | H+ [extracellular space] + L-Valine [extracellular space] → H+ [cytosol] + L-Valine [cytosol] | several | - | k141_734_15 | -
XANt2: Xanthine transport in via proton symport | H+ [extracellular space] + Xanthine [extracellular space] → H+ [cytosol] + Xanthine [cytosol] | several | - | k141_200_29 or k141_362_38 or k141_682_128 or k141_875_11 | -
XYL3abc: Xylotriose ABC transport | ATP [cytosol] + H2O [cytosol] + Xylotriose [extracellular space] → ADP [cytosol] + H+ [cytosol] + Phosphate [cytosol] + Xylotriose [cytosol] | several | - | k141_761_44 | -
XYLANabc: Oligo-xylan ABC transport | ATP [cytosol] + H2O [cytosol] + Xylan (4 backbone units, 1 glcur side chain) [extracellular space] → ADP [cytosol] + H+ [cytosol] + Phosphate [cytosol] + Xylan (4 backbone units, 1 glcur side chain) [cytosol] | several | - | k141_761_44 or (k141_435_41 and k141_435_42 and k141_673_11 and k141_703_12 and k141_703_7) | -
XYLBabc: Xylobiose ABC transport | ATP [cytosol] + H2O [cytosol] + Xylobiose [extracellular space] → ADP [cytosol] + H+ [cytosol] + Phosphate [cytosol] + Xylobiose [cytosol] | several | - | k141_761_44 | -
XYLabc: D-xylose transport via ABC system | ATP [cytosol] + H2O [cytosol] + D-Xylose [extracellular space] → ADP [cytosol] + H+ [cytosol] + Phosphate [cytosol] + D-Xylose [cytosol] | several | - | k141_761_44 or (k141_184_3 and k141_413_16) or (k141_435_41 and k141_435_42 and k141_673_11 and k141_703_12 and k141_703_7) | -
XYLt2: D-xylose transport in via proton symport | H+ [extracellular space] + D-Xylose [extracellular space] → H+ [cytosol] + D-Xylose [cytosol] | several | - | k141_372_33 or k141_822_32 | -
r0963: Facilitated diffusion | Folate [extracellular space] → Folate [cytosol] | several | - | k141_705_9 and k141_769_2 | -
ACTNabc: Acetoin transport via ABC system | R Acetoin [extracellular space] + ATP [cytosol] + H2O [cytosol] → R Acetoin [cytosol] + ADP [cytosol] + H+ [cytosol] + Phosphate [cytosol] | several | - | k141_682_27 or (k141_132_22 and k141_604_87) | -
ACTNabc1: Acetoin efflux  via ABC system | R Acetoin [cytosol] + ATP [cytosol] + H2O [cytosol] → R Acetoin [extracellular space] + ADP [cytosol] + H+ [cytosol] + Phosphate [cytosol] | several | - | k141_132_22 and k141_604_87 | -
ARGORNt3: Arginineornithine antiporter | L-Arginine [extracellular space] + L Ornithine [cytosol] ⇌ L-Arginine [cytosol] + L Ornithine [extracellular space] | several | - | k141_410_7 | -
ORNt2: Ornithine transport in via proton symport | H+ [extracellular space] + L Ornithine [extracellular space] → H+ [cytosol] + L Ornithine [cytosol] | several | - | k141_410_7 | -
CD2t4: Cadminum transport out via antiport | Cadmium [cytosol] + H+ [extracellular space] + Potassium [extracellular space] → Cadmium [extracellular space] + H+ [cytosol] + Potassium [cytosol] | several | - | k141_604_130 | -
Kt1: Potassium transport via uniport (facilitated diffusion) | Potassium [extracellular space] ⇌ Potassium [cytosol] | several | - | k141_435_37 | -
NAKtr | Potassium [cytosol] + Sodium [extracellular space] → Potassium [extracellular space] + Sodium [cytosol] | several | - | k141_730_2 | -
Kabc: Potassium ABC transporter | ATP [cytosol] + H2O [cytosol] + Potassium [extracellular space] → ADP [cytosol] + H+ [cytosol] + Potassium [cytosol] + Phosphate [cytosol] | several | 3.6.3.10, 3.6.3.12 | k141_36_23 or k141_36_24 or (k141_36_23 and k141_36_24) or (k141_36_22 and k141_36_23 and k141_36_24) | -
NH4t4: Ammonium transport out via K+ antiport | Potassium [cytosol] + Ammonium [extracellular space] → Potassium [extracellular space] + Ammonium [cytosol] | several | - | k141_731_10 | -
ZN2t4: Zinc transport out via antiport | H+ [extracellular space] + Potassium [extracellular space] + Zinc [cytosol] → H+ [cytosol] + Potassium [cytosol] + Zinc [extracellular space] | several | - | k141_604_130 | -
ZNabc: Zinc transport via ABC system | ATP [cytosol] + H2O [cytosol] + Zinc [extracellular space] → ADP [cytosol] + H+ [cytosol] + Phosphate [cytosol] + Zinc [cytosol] | several | 3.6.3.5 | k141_27_4 or k141_557_128 or k141_667_67 or (k141_27_6 and k141_667_67) or (k141_667_66 and k141_667_67) or (k141_667_67 and k141_766_75) or (k141_27_6 and k141_667_67 and k141_667_68) or (k141_417_2 and k141_557_136 and k141_557_137 and k141_557_138 and k141_557_139) | -
CHLabc: Choline transport via ABC system | ATP [cytosol] + Choline [extracellular space] + H2O [cytosol] → ADP [cytosol] + Choline [cytosol] + H+ [cytosol] + Phosphate [cytosol] | several | - | k141_175_14 or (k141_175_13 and k141_175_14) or (k141_175_14 and k141_175_16 and k141_229_22) | -
CHLabc_rev: T00114b | ATP [cytosol] + Choline [cytosol] + H2O [cytosol] → ADP [cytosol] + Choline [extracellular space] + H+ [cytosol] + Phosphate [cytosol] | several | - | k141_175_14 | -
COBALTt5: Cobalt (Co+2) transport via diffusion (extracellular to cytoplasm) | Co2+ [cytosol] ⇌ Co2+ [extracellular space] | several | - | k141_18_16 or k141_209_50 | -
COabc: Cobalt transport via ABC system | ATP [cytosol] + Co2+ [extracellular space] + H2O [cytosol] → ADP [cytosol] + Co2+ [cytosol] + H+ [cytosol] + Phosphate [cytosol] | several | - | k141_369_21 or k141_604_62 or (k141_705_9 and k141_769_2) or (k141_417_2 and k141_557_136 and k141_557_137 and k141_557_138 and k141_557_139) | -
Cuabc: Copper transport via ABC system | ATP [cytosol] + Copper [extracellular space] + H2O [cytosol] → ADP [cytosol] + Copper [cytosol] + H+ [cytosol] + Phosphate [cytosol] | several | 3.6.3.4 | k141_282_33 | -
Cut1: Copper export via ATPase | ATP [cytosol] + Copper [cytosol] + H2O [cytosol] → ADP [cytosol] + Copper [extracellular space] + H+ [cytosol] + Phosphate [cytosol] | several | 3.6.3.4 | k141_282_33 | -
LACLt2 | L-Lactate [extracellular space] ⇌ L-Lactate [cytosol] | several | - | k141_875_60 | -
L_LACt3: L LACt3 | H+ [extracellular space] + L-Lactate [cytosol] → H+ [cytosol] + L-Lactate [extracellular space] | several | - | k141_39_19 | -
MALt10: Malate HNa lactate antiporter | 2 H+ [extracellular space] + L-Lactate [cytosol] + L-Malate [extracellular space] + Sodium [cytosol] → 2 H+ [cytosol] + L-Lactate [extracellular space] + L-Malate [cytosol] + Sodium [extracellular space] | several | - | k141_369_118 | -
MG2abc: Magnesium transport via ABC system | ATP [cytosol] + H2O [cytosol] + Magnesium [extracellular space] → ADP [cytosol] + H+ [cytosol] + Magnesium [cytosol] + Phosphate [cytosol] | several | 3.6.3.2 | k141_688_9 | -
MGt5: Magnesium transport in/out via permease (no H+) | Magnesium [cytosol] ⇌ Magnesium [extracellular space] | several | - | k141_18_16 or k141_209_50 or k141_404_12 | -
MNabc: Manganese transport via ABC system | ATP [cytosol] + H2O [cytosol] + Manganese [extracellular space] → ADP [cytosol] + H+ [cytosol] + Manganese [cytosol] + Phosphate [cytosol] | several | 3.6.3.35 | k141_266_14 or k141_667_67 or (k141_27_4 and k141_27_5) or (k141_27_3 and k141_27_5 and k141_667_67) or (k141_27_3 and k141_27_6 and k141_604_122) | -
MNabc_rev: T0034b | ATP [cytosol] + H2O [cytosol] + Manganese [cytosol] → ADP [cytosol] + H+ [cytosol] + Manganese [extracellular space] + Phosphate [cytosol] | several | 3.6.3.35 | k141_667_66 | -
MNt2: Manganese transport in via proton symport | H+ [extracellular space] + Manganese [extracellular space] → H+ [cytosol] + Manganese [cytosol] | several | - | k141_409_16 | -
Mn2t | 2 H+ [extracellular space] + Manganese [cytosol] → 2 H+ [cytosol] + Manganese [extracellular space] | several | - | k141_409_16 | -
MOBDabc: Molybdate transport via ABC system | ATP [cytosol] + H2O [cytosol] + Molybdate [extracellular space] → ADP [cytosol] + H+ [cytosol] + Molybdate [cytosol] + Phosphate [cytosol] | several | 3.6.3.29 | k141_604_117 or k141_604_118 or (k141_103_19 and k141_604_118) or (k141_604_117 and k141_604_118) or (k141_604_117 and k141_826_20) or (k141_604_118 and k141_604_119) or (k141_604_118 and k141_878_45) or (k141_826_20 and k141_878_45) or (k141_604_117 and k141_604_118 and k141_604_119) | -
MOBDabc_rev: T06232b | ATP [cytosol] + H2O [cytosol] + Molybdate [cytosol] → ADP [cytosol] + H+ [cytosol] + Molybdate [extracellular space] + Phosphate [cytosol] | several | 3.6.3.29 | k141_103_19 and k141_604_118 | -
NIabc: Nickel transport via ABC system | ATP [cytosol] + H2O [cytosol] + Nickel [extracellular space] → ADP [cytosol] + H+ [cytosol] + Nickel [cytosol] + Phosphate [cytosol] | several | 3.6.3.24 | k141_348_15 or (k141_557_138 and k141_673_11 and k141_761_45) or (k141_557_136 and k141_557_138 and k141_557_139 and k141_604_48) or (k141_417_2 and k141_557_136 and k141_557_137 and k141_557_138 and k141_557_139) | -
NIt5: Nickel transport in/out via permease(noH+) | Nickel [cytosol] ⇌ Nickel [extracellular space] | several | - | k141_209_50 | -
NO2t2r: Nitrite transport in via proton symport, reversible | H+ [extracellular space] + Nitrite [extracellular space] → H+ [cytosol] + Nitrite [cytosol] | several | - | k141_200_34 or k141_265_12 or k141_557_30 | -
NO2t3: Nitrite transport out via proton antiport | H+ [extracellular space] + Nitrite [cytosol] → H+ [cytosol] + Nitrite [extracellular space] | several | - | k141_557_30 | -
RIBabc: D-ribose transport via ABC system | ATP [cytosol] + H2O [cytosol] + D-Ribose [extracellular space] → ADP [cytosol] + H+ [cytosol] + Phosphate [cytosol] + D-Ribose [cytosol] | several | 3.6.3.17 | k141_557_109 or (k141_184_3 and k141_184_4) or (k141_727_8 and k141_761_64) or (k141_184_3 and k141_184_4 and k141_184_5) or (k141_39_4 and k141_413_16 and k141_703_36) or (k141_557_108 and k141_557_110 and k141_727_8) or (k141_184_2 and k141_184_3 and k141_184_4 and k141_184_5) | -
RIBabc1: D ribose transport out via ABC system | ATP [cytosol] + H2O [cytosol] + D-Ribose [cytosol] → ADP [cytosol] + H+ [cytosol] + Phosphate [cytosol] + D-Ribose [extracellular space] | several | - | k141_184_2 and k141_184_3 and k141_184_4 and k141_184_5 | -